Pathway: One carbon pool by folate - Listeria monocytogenes SLCC7179 (serotype 3a)
KEGG pathway lmos00670
Organism: Listeria monocytogenes SLCC7179 (serotype 3a) (Prokaryotes > Bacteria > Bacilli > Listeria)
Derived from the reference map by orthology, which does not show that the pathway is active here.
Class: Metabolism > Metabolism of cofactors and vitamins

[C1-unit interconversion, prokaryotes (module M00140, complete in this genome)]
Step 1: Tetrahydrofolate <=> 5,10-Methylenetetrahydrofolate. 5,10-Methylenetetrahydrofolate + Glycine + H2O <=> Tetrahydrofolate + L-Serine (R00945, EC 2.1.2.1). Catalysed by glycine hydroxymethyltransferase: glyA (LMOSLCC7179_2451).
Step 2: 5,10-Methylenetetrahydrofolate <=> 5,10-Methenyltetrahydrofolate. 5,10-Methylenetetrahydrofolate + NADP+ <=> 5,10-Methenyltetrahydrofolate + NADPH (R01220, EC 1.5.1.5). Catalysed by methylenetetrahydrofolate dehydrogenase (NADP+) / methenyltetrahydrofolate cyclohydrolase: folD (LMOSLCC7179_1330).
Step 3: 5,10-Methenyltetrahydrofolate <=> 10-Formyltetrahydrofolate. 5,10-Methenyltetrahydrofolate + H2O <=> 10-Formyltetrahydrofolate + H+ (R01655, EC 3.5.4.9). Catalysed by methylenetetrahydrofolate dehydrogenase (NADP+) / methenyltetrahydrofolate cyclohydrolase: folD.
Step 4: 10-Formyltetrahydrofolate <=> Tetrahydrofolate. Tetrahydrofolate + Formate + ATP <=> ADP + Orthophosphate + 10-Formyltetrahydrofolate (R00943, EC 6.3.4.3). Catalysed by formate--tetrahydrofolate ligase: fhs (LMOSLCC7179_1849).

[Further reactions]
- L-Methionine => S-Adenosyl-L-methionine. Orthophosphate + Diphosphate + S-Adenosyl-L-methionine <=> ATP + L-Methionine + H2O (R00177, EC 2.5.1.6). Catalysed by S-adenosylmethionine synthetase: metK (LMOSLCC7179_1637).
- 5-Methyltetrahydrofolate <=> Tetrahydrofolate. 5-Methyltetrahydrofolate + L-Homocysteine <=> Tetrahydrofolate + L-Methionine (R00946, EC 2.1.1.13). Catalysed by methionine synthase / methylenetetrahydrofolate reductase (NADH): LMOSLCC7179_1651.
- Tetrahydrofolate <=> 5,10-Methylenetetrahydrofolate. [Protein]-S8-aminomethyldihydrolipoyllysine + Tetrahydrofolate <=> Dihydrolipoylprotein + 5,10-Methylenetetrahydrofolate + Ammonia (R04125, EC 2.1.2.10). Catalysed by glycine cleavage system T protein (aminomethyltransferase): gcvT (LMOSLCC7179_1318).
- 5,10-Methylenetetrahydrofolate <=> Dihydrofolate. dUMP + 5,10-Methylenetetrahydrofolate <=> Dihydrofolate + dTMP (R02101, EC 2.1.1.45). Catalysed by thymidylate synthase: thyA (LMOSLCC7179_1847).
- Dihydrofolate <=> Tetrahydrofolate. Tetrahydrofolate + NAD+ <=> Dihydrofolate + NADH + H+ (R00936, EC 1.5.1.3). Catalysed by dihydrofolate reductase: folA (LMOSLCC7179_1846).
- Dihydrofolate <=> Tetrahydrofolate. Tetrahydrofolate + NADP+ <=> Dihydrofolate + NADPH + H+ (R00939, EC 1.5.1.3). Catalysed by dihydrofolate reductase: folA.
- 5,10-Methylenetetrahydrofolate => 5-Methyltetrahydrofolate. 5-Methyltetrahydrofolate + NAD+ <=> 5,10-Methylenetetrahydrofolate + NADH + H+ (R07168, EC 1.5.1.54). Catalysed by methionine synthase / methylenetetrahydrofolate reductase (NADH): LMOSLCC7179_1651.
- 5,10-Methenyltetrahydrofolate => Folinic acid. Folinic acid <=> 5,10-Methenyltetrahydrofolate + H2O (R02300, EC 2.1.2.10). Catalysed by glycine cleavage system T protein (aminomethyltransferase): gcvT.
- Folinic acid => 5,10-Methenyltetrahydrofolate. ATP + Folinic acid + H+ <=> ADP + Orthophosphate + 5,10-Methenyltetrahydrofolate (R02301, EC 6.3.3.2). Catalysed by 5-formyltetrahydrofolate cyclo-ligase: LMOSLCC7179_1306.
- 5,10-Methenyltetrahydrofolate => Tetrahydrofolate. 5'-Phosphoribosylglycinamide + 5,10-Methenyltetrahydrofolate + H2O <=> 5'-Phosphoribosyl-N-formylglycinamide + Tetrahydrofolate (R04326, EC 2.1.2.2). Catalysed by phosphoribosylglycinamide formyltransferase 1: purN (LMOSLCC7179_1738).
- 10-Formyltetrahydrofolate <=> Tetrahydrofolate. 10-Formyltetrahydrofolate + 5'-Phosphoribosylglycinamide <=> Tetrahydrofolate + 5'-Phosphoribosyl-N-formylglycinamide (R04325, EC 2.1.2.2). Catalysed by phosphoribosylglycinamide formyltransferase 1: purN.
- 10-Formyltetrahydrofolate <=> Tetrahydrofolate. 10-Formyltetrahydrofolate + 1-(5'-Phosphoribosyl)-5-amino-4-imidazolecarboxamide <=> Tetrahydrofolate + 1-(5'-Phosphoribosyl)-5-formamido-4-imidazolecarboxamide (R04560, EC 2.1.2.3). Catalysed by phosphoribosylaminoimidazolecarboxamide formyltransferase / IMP cyclohydrolase: purH (LMOSLCC7179_1737).
- Folate => Tetrahydrofolate. Tetrahydrofolate + 2 NAD+ <=> Folate + 2 NADH + 2 H+ (R00937, EC 1.5.1.3). Catalysed by dihydrofolate reductase: folA.
- Folate => Tetrahydrofolate. Tetrahydrofolate + 2 NADP+ <=> Folate + 2 NADPH + 2 H+ (R00940, EC 1.5.1.3). Catalysed by dihydrofolate reductase: folA.
- Folate <=> Dihydrofolate. Dihydrofolate + NAD+ <=> Folate + NADH + H+ (R02235, EC 1.5.1.3). Catalysed by dihydrofolate reductase: folA.
- Folate <=> Dihydrofolate. Dihydrofolate + NADP+ <=> Folate + NADPH + H+ (R02236, EC 1.5.1.3). Catalysed by dihydrofolate reductase: folA.

[Other genes on the map]
- gcvP1 (LMOSLCC7179_1319): glycine cleavage system P protein, subunit 1 [K00282; EC 1.4.4.2]
- gcvP2 (LMOSLCC7179_1320): glycine cleavage system P protein, subunit 2 [K00283; EC 1.4.4.2]
- pdhD (LMOSLCC7179_1036): dihydrolipoamide dehydrogenase [K00382; EC 1.8.1.4]
- LMOSLCC7179_1341: dihydrolipoamide dehydrogenase [K00382; EC 1.8.1.4]
- gcvH (LMOSLCC7179_2336): glycine cleavage system H protein [K02437]

[Modules complete in this genome]
- C1-unit interconversion, prokaryotes (M00140)
- Glycine cleavage system (M00621)
